De Novo Triacylglycerol Biosynthesis TG(20:0/i-14:0/a-15:0) (SMP0140706)

Organism: Mus musculus
Category: Metabolite Pathway / Metabolic

Reactions among these elements
1. Dihydroxyacetone phosphate + NADH => Glycerol 3-phosphate + NAD; catalysed by Glycerol-3-phosphate dehydrogenase [NAD(+)], cytoplasmic (Gpd1)
2. Eicosanoyl-CoA + Glycerol 3-phosphate => Coenzyme A + LysoPA(20:0/0:0); catalysed by Glycerol-3-phosphate acyltransferase (Gpam)
3. LysoPA(20:0/0:0) + Isotetradecanoyl-CoA => Coenzyme A + PA(20:0/i-14:0); catalysed by 1-Acyl-sn-glycerol-3-phosphate acyltransferase (Agpat2)
4. PA(20:0/i-14:0) + Water => DG(20:0/i-14:0/0:0) + Phosphate; catalysed by Phosphatidate phosphatase (Lpin1)
5. DG(20:0/i-14:0/0:0) + Anteisopentadecanoyl-CoA => TG(20:0/i-14:0/a-15:0) + Coenzyme A; catalysed by Diacylglycerol O-acyltransferase

Proteins
Glycerol-3-phosphate dehydrogenase [NAD(+)], cytoplasmic (Gpd1, P13707); Glycerol-3-phosphate dehydrogenase [NAD(+)], cytoplasmic (Gpd1, Q5DTS5); Glycerol-3-phosphate acyltransferase; 1-acyl-sn-glycerol-3-phosphate acyltransferase

Genes in the diagram
Gpam, Agpat1, Lpin1, Dgat1

Metabolites
Anteisopentadecanoyl-CoA; Coenzyme A; DG(20:0/i-14:0/0:0); Dihydroxyacetone phosphate; Eicosanoyl-CoA; Glycerol 3-phosphate; Hydrogen Ion; Isotetradecanoyl-CoA; LysoPA(20:0/0:0); NAD; NADH; PA(20:0/i-14:0); Phosphate; TG(20:0/i-14:0/a-15:0); Water

Description
A triglyceride (TG, triacylglycerol, TAG, or triacylglyceride) is an ester derived from glycerol and three fatty acids. Triglycerides are the main constituents of body fat in humans and other animals, as well as vegetable fat. They are also present in the blood to enable the bidirectional transference of adipose fat and blood glucose from the liver, and are a major component of human skin oils. (Wikipedia) De novo biosynthesis of triglycerides is also known as the phosphatidic acid pathway, and it is mainly associated with the liver and adipose tissue. All membrane-localized enzymes are coloured dark green in the image. First, dihydroxyacetone phosphate (or glycerone phosphate) from glycolysis is used by the cytosolic enzyme glycerol-3-phosphate dehydrogenase [NAD(+)] to synthesize sn-glycerol 3-phosphate. Second, the mitochondrial outer membrane enzyme glycerol-3-phosphate acyltransferase esterifies an acyl-group to the sn-1 position of sn-glycerol 3-phosphate to form 1-acyl-sn-glycerol 3-phosphate (lysophosphatidic acid or LPA). The next three steps are localized to the endoplasmic reticulum membrane. The enzyme 1-acyl-sn-glycerol-3-phosphate acyltransferase converts LPA into phosphatidic acid (1,2-diacyl-sn-glycerol 3-phosphate) by esterifying an acyl-group to the sn-2 position of the glycerol backbone. Next, magnesium-dependent phosphatidate phosphatase catalyzes the conversion of phosphatidic acid into diacylglycerol. Last, the enzyme diacylglycerol O-acyltransferase synthesizes triacylglycerol from diacylglycerol and a fatty acyl-CoA.

References
PMID 3027100, PMID 3755721, PMID 3015943, PMID 1721057, PMID 16682971, PMID 16141072, PMID 9299423, PMID 14656967, PMID 15367102, PMID 11792863, PMID 11138012, PMID 9789033